AGORA2 Escherichia coli O104 H4 str Ec11 9450: Terpenoid backbone biosynthesis
Organism: Escherichia coli O104 H4 str Ec11 9450
20 reactions and 16 genes.

- Glyceraldehyde 3-phosphate + proton + Pyruvate => Carbon dioxide + 1-deoxy-D-xylulose 5-phosphate in the cytosol. 1-deoxy-D-xylulose 5-phosphate synthase (EC 4.1.3.37), encoded by 1240758.3.4108.peg. MetaNetX MNXR55306.
- 1-deoxy-D-xylulose 5-phosphate + proton + Nicotinamide adenine dinucleotide phosphate - reduced <=> 2-C-methyl-D-erythritol 4-phosphate + Nicotinamide adenine dinucleotide phosphate in the cytosol. 1-deoxy-D-xylulose reductoisomerase, reversible (EC 1.1.1.267), encoded by MO3_RS06620 or WP_000811923.1. MetaNetX MNXR1818.
- 2-C-methyl-D-erythritol 4-phosphate + CTP + proton => 4-(cytidine 5-diphospho)-2-C-methyl-D-erythritol + Diphosphate in the cytosol. 2-C-methyl-D-erythritol 4-phosphate cytidylyltransferase (EC 2.7.7.60), encoded by WP_000246138.1 or MO3_RS16550. MetaNetX MNXR69431.
- 4-(cytidine 5-diphospho)-2-C-methyl-D-erythritol + ATP => 2-phospho-4-(cytidine 5-diphospho)-2-C-methyl-D-erythritol + ADP + proton in the cytosol. 4-(cytidine 5-diphospho)-2-C-methyl-D-erythritol kinase (EC 2.7.1.148), encoded by MO3_RS00815. MetaNetX MNXR1102.
- 2-phospho-4-(cytidine 5-diphospho)-2-C-methyl-D-erythritol => 2-C-methyl-D-erythritol 2,4-cyclodiphosphate + CMP in the cytosol. 2-C-methyl-D-erythritol 2,4-cyclodiphosphate synthase (EC 4.6.1.12), encoded by MO3_RS16555 or WP_001219242.1. MetaNetX MNXR3474.
- 2-C-methyl-D-erythritol 2,4-cyclodiphosphate + Nicotinamide adenine dinucleotide - reduced => 1-hydroxy-2-methyl-2-(E)-butenyl 4-diphosphate + Water + Nicotinamide adenine dinucleotide in the cytosol. 2C-methyl-D-erythritol 2,4 cyclodiphosphate dehydratase (EC 1.17.7.1), encoded by MO3_RS17595. MetaNetX MNXR55700.
- 1-hydroxy-2-methyl-2-(E)-butenyl 4-diphosphate + proton + Nicotinamide adenine dinucleotide - reduced => Dimethylallyl diphosphate + Water + Nicotinamide adenine dinucleotide in the cytosol. 1-hydroxy-2-methyl-2-(E)-butenyl 4-diphosphate reductase (dmpp) (EC 1.17.1.2), encoded by MO3_RS07310 or WP_001166395.1. MetaNetX MNXR68731.
- Aspulvinone E + 2 Dimethylallyl diphosphate <=> Aspulvinone H + 2 Diphosphate in the cytosol. Dimethylallyl-diphosphate:aspulvinone-E dimethylallyltransferase, encoded by MO3_RS09400.
- 1-hydroxy-2-methyl-2-(E)-butenyl 4-diphosphate + proton + Nicotinamide adenine dinucleotide phosphate - reduced <=> Dimethylallyl diphosphate + Water + Nicotinamide adenine dinucleotide phosphate in the cytosol. 4-hydroxy-3-methylbut-2-enyl diphosphate reductase (NADP), reversible (EC 1.17.1.2), encoded by MO3_RS07310 or WP_001166395.1. MetaNetX MNXR71767.
- Dimethylallyl diphosphate + Leachianone G <=> Diphosphate + Sophoraflavanone G in the cytosol. dimethylallyl-diphosphate:leachianone-G 2-dimethylallyltransferase, encoded by MO3_RS08570.
- Dimethylallyl diphosphate + Naringenin <=> Flavaprenin + Diphosphate in the cytosol. dimethylallyl-diphosphate:naringenin 8-dimethylallyltransferase, encoded by MO3_RS09960.
- 1-hydroxy-2-methyl-2-(E)-butenyl 4-diphosphate + proton + Nicotinamide adenine dinucleotide - reduced => Water + Isopentenyl diphosphate + Nicotinamide adenine dinucleotide in the cytosol. 1-hydroxy-2-methyl-2-(E)-butenyl 4-diphosphate reductase (ipdp) (EC 1.17.1.2), encoded by WP_001166395.1 or MO3_RS07310. MetaNetX MNXR55660.
- 2-trans,6-trans,10-trans-geranylgeranyl diphosphate(3-) + Isopentenyl diphosphate => all-trans-Pentaprenyl diphosphate + Diphosphate in the cytosol. geranylgeranyltranstransferase (EC 2.5.1.81), encoded by MO3_RS13975. MetaNetX MNXR71442.
- Isopentenyl diphosphate + all-trans-Pentaprenyl diphosphate => all-trans-Hexaprenyl diphosphate + Diphosphate in the cytosol. trans-pentaprenyltranstransferase (EC 2.5.1.90), encoded by MO3_RS13975. MetaNetX MNXR74519.
- all-trans-Hexaprenyl diphosphate + Isopentenyl diphosphate => all-trans-Heptaprenyl diphosphate + Diphosphate in the cytosol. trans-hexaprenyltranstransferase (EC 2.5.1.30), encoded by MO3_RS13975. MetaNetX MNXR69238.
- all-trans-Heptaprenyl diphosphate + Isopentenyl diphosphate => all-trans-Octaprenyl diphosphate + Diphosphate in the cytosol. all-trans-Heptaprenyltransferase (EC 2.5.1.90), encoded by MO3_RS13975. MetaNetX MNXR74518.
- Farnesyl diphosphate + 4 Isopentenyl diphosphate => all-trans-Heptaprenyl diphosphate + 4 Diphosphate in the cytosol. prenyl transferase (EC 2.5.1.30), no gene assigned.
- 1-hydroxy-2-methyl-2-(E)-butenyl 4-diphosphate + proton + Nicotinamide adenine dinucleotide phosphate - reduced => Water + Isopentenyl diphosphate + Nicotinamide adenine dinucleotide phosphate in the cytosol. isopentenyl-diphosphateNAD(P)+ oxidoreductase (EC 1.17.1.2), encoded by MO3_RS07310 or WP_001166395.1. MetaNetX MNXR57060.
- Water + O2 + Prenyl-L-cysteine => L-cysteine + Hydrogen peroxide + Prenal in the cytosol. S-prenyl-L-cysteine:oxygen oxidoreductase, encoded by WP_001295196.1.
- 4-hydroxybenzoate + all-trans-Nonaprenyl diphosphate; solanesyl diphosphate <=> Nonaprenyl-4-hydroxybenzoate + Diphosphate in the cytosol. solanesyl-diphosphate:4-hydroxybenzoate nonaprenyltransferase, encoded by MO3_RS09400.